AGORA2 Bilophila wadsworthia ATCC 49260: Aminosugar metabolism
Organism: Bilophila wadsworthia ATCC 49260
9 reactions and 12 genes.

1. N-acetylneuraminate synthase, EC 2.5.1.56, 4.1.3.19
   N-acetyl-D-mannosamine + H2O + Phosphoenolpyruvate -> N-acetylneuraminate + phosphate  (cytosol)
   Genes: T370_RS0116310

2. CMP Sialic Acid Synthase, EC 2.7.7.43
   N-acetylneuraminate + CTP -> CMP-N-acetyl-beta-neuraminate(2-) + Diphosphate  (cytosol)
   Genes: T370_RS0120905

3. Hexosaminidase, EC 3.2.1.52
   N,N-diacetylchitobiose + H2O <-> 2 N-acetyl-D-glucosamine  (cytosol)
   Genes: T370_RS0108395

4. CDPglucose 4,6-hydro-lyase, EC 4.2.1.45
   CDPglucose -> CDP-4-dehydro-6-deoxy-D-glucose + H2O  (cytosol)
   Genes: T370_RS0116855

5. Glutamine-Fructose-6-Phosphate Transaminase, EC 2.6.1.16
   D-Fructose 6-phosphate + L-glutamine -> D-Glucosamine 6-phosphate + L-glutamate  (cytosol)
   Genes: T370_RS0120210

6. UDP-N-Acetylglucosamine Diphosphorylase, EC 2.7.7.23
   N-Acetyl-D-glucosamine 1-phosphate + H+ + UTP -> Diphosphate + UDP-N-acetyl-alpha-D-glucosamine(2-)  (cytosol)
   Genes: T370_RS0119305 and T370_RS0119305

7. UDP-N-Acetylglucosamine 4-Epimerase, EC 5.1.3.7
   UDP-N-acetyl-alpha-D-glucosamine(2-) <-> UDP-N-acetyl-D-galactosamine(2-)  (cytosol)
   Genes: T370_RS0101830 or T370_RS0119045 or T370_RS0100755 or T370_RS0108625

8. UDP-N-acetylglucosamine acyltransferase, EC 2.3.1.129
   (R)-3-Hydroxytetradecanoyl-[acyl-carrier protein] + UDP-N-acetyl-alpha-D-glucosamine(2-) <-> acyl carrier protein + UDP-3-O-(3-hydroxytetradecanoyl)-N-acetylglucosamine  (cytosol)
   Genes: T370_RS0102130

9. UDP-N-acetylglucosamine 1-carboxyvinyltransferase (EC 2.5.1.7)
   Phosphoenolpyruvate + UDP-N-acetyl-alpha-D-glucosamine(2-) <-> phosphate + UDP-N-acetyl-3-O-(1-carboxyvinyl)-D-glucosamine  (cytosol)
   Genes: T370_RS0115440

Genes: T370_RS0116310, T370_RS0108395, T370_RS0116855, T370_RS0120905, T370_RS0120210, T370_RS0101830, T370_RS0119045, T370_RS0100755, T370_RS0108625, T370_RS0102130, T370_RS0115440, T370_RS0119305